GCA_014931415.1 (dienerlab/2026_strain_course): glycerol-3-phosphate to fumarate electron transfer
Organism: an organism or community that the file does not name
14 reactions and 5 genes.

- Glycerol-3-phosphate + Menaquinone 7 -> Glycerone-phosphate + mql7 in the cytosol. glycerol-3-phosphate dehydrogenase (menaquinone 7) (EC 1.1.5.3), encoded by CP063121_1_660 and CP063121_1_661 and CP063121_1_662.
- Glycerol-3-phosphate + Ubiquinone-8 -> Glycerone-phosphate + Ubiquinol-8 in the cytosol. sn-glycerol 3-phosphate:ubiquinone-8 oxidoreductase (EC 1.1.5.3), encoded by CP063121_1_660 and CP063121_1_661 and CP063121_1_662.
- Glycerol-3-phosphate + methylmenaquinone 7 -> Glycerone-phosphate + methymenaquinol 7 in the cytosol. glycerol-3-phosphate dehydrogenase (methylmenaquinone 7) (EC 1.1.5.3), encoded by CP063121_1_660 and CP063121_1_661 and CP063121_1_662.
- Glycerol-3-phosphate + Q -> Glycerone-phosphate + QH2 in the cytosol. sn-glycerol 3-phosphate:ubiquinone oxidoreductase (EC 1.1.5.3), encoded by CP063121_1_660 and CP063121_1_661 and CP063121_1_662.
- Glycerol-3-phosphate + Chinone -> Glycerone-phosphate + Quinol in the cytosol. sn-glycerol 3-phosphate:quinone oxidoreductase (EC 1.1.5.3), encoded by CP063121_1_660 and CP063121_1_661 and CP063121_1_662.
- Fumarate + Menaquinol 8 -> Succinate + Menaquinone 8 in the cytosol. fumarate reductase (EC 1.3.5.1), encoded by CP063121_1_831 or CP063121_1_832.
- Succinate + Ubiquinone-8 -> Fumarate + Ubiquinol-8 in the cytosol. fumarate reductase complex (i.e. FRD, involved in anaerobic respiration, repressed in aerobic respiration) (EC 1.3.5.1), encoded by CP063121_1_831 or CP063121_1_832.
- Fumarate + 2-Demethylmenaquinol 8 -> Succinate + 2-Demethylmenaquinone 8 in the cytosol. fumarate reductase (EC 1.3.5.1), encoded by CP063121_1_831 or CP063121_1_832.
- Succinate + Ubiquinone-6 -> Fumarate + Ubiquinol-6 in the cytosol. Succinic dehydrogenase (EC 1.3.5.1), encoded by CP063121_1_831 or CP063121_1_832.
- Fumarate + Menaquinol6 -> Succinate + Menaquinone6 in the cytosol. fumarate reductase (EC 1.3.5.1), encoded by CP063121_1_831 or CP063121_1_832.
- Fumarate [cytosol] + mql7 [extracellular space] <-> Succinate [cytosol] + Menaquinone 7 [extracellular space]. succinate dehydrogenase (menaquinol 7:0 proton) (EC 1.3.5.1), encoded by CP063121_1_831 or CP063121_1_832.
- Fumarate [cytosol] + methymenaquinol 7 [extracellular space] -> Succinate [cytosol] + methylmenaquinone 7 [extracellular space]. succinate dehydrogenase (methylmenaquinol 7: 0proton) (EC 1.3.5.1), encoded by CP063121_1_831 or CP063121_1_832.
- Glycerol-3-phosphate + 2-Demethylmenaquinone 8 -> Glycerone-phosphate + 2-Demethylmenaquinol 8 in the cytosol. anaerobic glycerol-3-phosphate dehydrogenase (EC 1.1.5.3), encoded by CP063121_1_660 and CP063121_1_661 and CP063121_1_662.
- Glycerol-3-phosphate + Menaquinone 8 -> Glycerone-phosphate + Menaquinol 8 in the cytosol. glycerol-3-phosphate dehydrogenase (menaquinone-8) (EC 1.1.5.3), encoded by CP063121_1_660 and CP063121_1_661 and CP063121_1_662.